Aliivibrio_salmonicida_A_A25_bc69__testmultiplegenomes_RAST_fbamodel_SEED_model (TheMEMOLab/SalmonMicrobialGenomeAtlas_SMGA): One carbon pool by folate
Organism: Aliivibrio salmonicida
9 reactions and 8 genes.
The model file names no subsystems; reactions are grouped by the subsystem or pathway that their identifiers have in BiGG, VMH, KEGG or MetaCyc, so a group may be only a fragment of its pathway.

1. 5-methyltetrahydrofolate:NADP+ oxidoreductase (rxn00910_c0), EC 1.5.1.20
   NADP + 5-Methyltetrahydrofolate ⇌ NADPH + H+ + 5-10-Methylenetetrahydrofolate  (cytosol_0)
   Genes: Aliivibrio_salmonicida_A_A25_bc69__testmultiplegenomes.RAST.CDS.2591

2. 5,10-methylenetetrahydrofolate:NADP+ oxidoreductase (rxn00907_c0), EC 1.5.1.5
   NADP + 5-10-Methylenetetrahydrofolate ⇌ NADPH + 5-10-Methenyltetrahydrofolate  (cytosol_0)
   Genes: Aliivibrio_salmonicida_A_A25_bc69__testmultiplegenomes.RAST.CDS.2047

3. 5,10-Methenyltetrahydrofolate 5-hydrolase(decyclizing) (rxn01211_c0), EC 3.5.4.9
   H2O + 5-10-Methenyltetrahydrofolate ⇌ H+ + 10-Formyltetrahydrofolate  (cytosol_0)
   Genes: Aliivibrio_salmonicida_A_A25_bc69__testmultiplegenomes.RAST.CDS.2047

4. rxn03005 (rxn03005_c0), EC 2.1.2.2
   2 H+ + Tetrahydrofolate + N-Formyl-GAR ⇌ H2O + 5-10-Methenyltetrahydrofolate + GAR  (cytosol_0)
   Genes: Aliivibrio_salmonicida_A_A25_bc69__testmultiplegenomes.RAST.CDS.2230

5. S Aminomethyldihydrolipoylprotein 6S tetrahydrofolate aminomethyltransferase ammonia forming (rxn01652_c0), EC 2.1.2.10
   H2O + 5-10-Methenyltetrahydrofolate ⇌ H+ + 5-Formyltetrahydrofolate  (cytosol_0)
   Genes: Aliivibrio_salmonicida_A_A25_bc69__testmultiplegenomes.RAST.CDS.705

6. 5-Formyltetrahydrofolate cyclo-ligase (ADP-forming) (rxn01653_c0), EC 6.3.3.2
   ATP + 5-Formyltetrahydrofolate → ADP + Phosphate + 5-10-Methenyltetrahydrofolate  (cytosol_0)
   Genes: Aliivibrio_salmonicida_A_A25_bc69__testmultiplegenomes.RAST.CDS.2387 or Aliivibrio_salmonicida_A_A25_bc69__testmultiplegenomes.RAST.CDS.2388

7. Formate:tetrahydrofolate ligase (ADP-forming) (rxn00690_c0), EC 6.3.4.3
   ATP + Formate + Tetrahydrofolate → ADP + Phosphate + 10-Formyltetrahydrofolate  (cytosol_0)
   Genes: Aliivibrio_salmonicida_A_A25_bc69__testmultiplegenomes.RAST.CDS.2083

8. 5,6,7,8-Tetrahydrofolate:NADP+ oxidoreductase (rxn00686_c0), EC 1.5.1.3
   NADP + Tetrahydrofolate ⇌ NADPH + H+ + Dihydrofolate  (cytosol_0)
   Genes: Aliivibrio_salmonicida_A_A25_bc69__testmultiplegenomes.RAST.CDS.251

9. Dihydrofolate:NADP+ oxidoreductase (rxn01602_c0), EC 1.5.1.3
   NADP + Dihydrofolate ⇌ NADPH + H+ + Folate  (cytosol_0)
   Genes: Aliivibrio_salmonicida_A_A25_bc69__testmultiplegenomes.RAST.CDS.251

Genes: Aliivibrio_salmonicida_A_A25_bc69__testmultiplegenomes.RAST.CDS.2591, Aliivibrio_salmonicida_A_A25_bc69__testmultiplegenomes.RAST.CDS.2047, Aliivibrio_salmonicida_A_A25_bc69__testmultiplegenomes.RAST.CDS.2387, Aliivibrio_salmonicida_A_A25_bc69__testmultiplegenomes.RAST.CDS.2388, Aliivibrio_salmonicida_A_A25_bc69__testmultiplegenomes.RAST.CDS.2083, Aliivibrio_salmonicida_A_A25_bc69__testmultiplegenomes.RAST.CDS.2230, Aliivibrio_salmonicida_A_A25_bc69__testmultiplegenomes.RAST.CDS.705, Aliivibrio_salmonicida_A_A25_bc69__testmultiplegenomes.RAST.CDS.251